Valine, leucine, and isoleucine metabolism in an organism or community that the file does not name
Subsystem of Ecoli.tcds.top3.gramNegN.cim8.manual (NoraBeier/cAAMsGEMs_of_SIHUMIx), a genome-scale metabolic model of an organism or community that the file does not name. It holds 16 reactions and 17 genes.
The model file names no subsystems; reactions are grouped by the subsystem or pathway that their identifiers have in BiGG, VMH, KEGG or MetaCyc, so a group may be only a fragment of its pathway.

- (R)-2,3-Dihydroxy-3-methylbutanoate -> 3-Methyl-2-oxobutanoate + H2O in the cytosol. Dihydroxy-acid dehydratase (2,3-dihydroxy-3-methylbutanoate) (EC 4.2.1.9), encoded by lcl_U00096_3_prot_AAT48208_1_3703.
- 3-Methyl-2-oxobutanoate + Acetyl-CoA + H2O -> 3-Carboxy-3-hydroxy-4-methylpentanoate + CoA + H+ in the cytosol. 2-isopropylmalate synthase (EC 2.3.3.13), encoded by lcl_U00096_3_prot_AAC73185_1_75.
- 2-Isopropylmaleate + H2O <-> 3-Carboxy-3-hydroxy-4-methylpentanoate in the cytosol. 2-isopropylmalate hydratase (EC 4.2.1.33), encoded by lcl_U00096_3_prot_AAC73183_1_73 or (lcl_U00096_3_prot_AAC73182_1_72 and lcl_U00096_3_prot_AAC73183_1_73).
- 2-Oxoglutarate + L-Valine <-> 3-Methyl-2-oxobutanoate + L-Glutamate in the cytosol. Valine transaminase (EC 2.6.1.42, 2.6.1.6), encoded by lcl_U00096_3_prot_AAT48207_1_3702.
- 3-Methyl-2-oxobutanoate + L-Alanine <-> Pyruvate + L-Valine in the cytosol. Valine-pyruvate aminotransferase (EC 2.6.1.66), encoded by lcl_U00096_3_prot_AAT48193_1_3503.
- 2-Oxobutanoate + H+ + Pyruvate -> (S)-2-Aceto-2-hydroxybutanoate + CO2 in the cytosol. 2-aceto-2-hydroxybutanoate synthase (EC 2.2.1.6), encoded by lcl_U00096_3_prot_AAC76693_1_3606 or lcl_U00096_3_prot_AAC77489_1_3701 or (lcl_U00096_3_prot_AAC73188_2_79 and lcl_U00096_3_prot_AAC73189_1_80) or (lcl_U00096_3_prot_AAC76693_1_3606 and lcl_U00096_3_prot_AAC76694_1_3607).
- (S)-2-Aceto-2-hydroxybutanoate + H+ + NADPH <-> (R)-2,3-Dihydroxy-3-methylpentanoate + NADP+ in the cytosol. Ketol-acid reductoisomerase (2-Acetolactate) (EC 1.1.1.86), encoded by lcl_U00096_3_prot_AAC76779_1_3706.
- (R)-2,3-Dihydroxy-3-methylpentanoate -> (S)-3-Methyl-2-oxopentanoate + H2O in the cytosol. Dihydroxy-acid dehydratase (2,3-dihydroxy-3-methylpentanoate) (EC 4.2.1.9), encoded by lcl_U00096_3_prot_AAT48208_1_3703.
- 2-Oxoglutarate + L-Isoleucine <-> (S)-3-Methyl-2-oxopentanoate + L-Glutamate in the cytosol. Isoleucine transaminase (EC 2.6.1.42), encoded by lcl_U00096_3_prot_AAT48207_1_3702.
- 4-Methyl-2-oxopentanoate + L-Glutamate -> 2-Oxoglutarate + L-Leucine in the cytosol. Leucine transaminase (irreversible) (EC 2.6.1.42, 2.6.1.6, 2.6.1.67), encoded by lcl_U00096_3_prot_AAC77024_1_3961 or lcl_U00096_3_prot_AAT48207_1_3702.
- H+ + 2 Pyruvate -> (S)-2-Acetolactate + CO2 in the cytosol. Acetolactate synthase (EC 2.2.1.6), encoded by lcl_U00096_3_prot_AAC76693_1_3606 or lcl_U00096_3_prot_AAC77489_1_3701 or (lcl_U00096_3_prot_AAC73188_2_79 and lcl_U00096_3_prot_AAC73189_1_80) or (lcl_U00096_3_prot_AAC76693_1_3606 and lcl_U00096_3_prot_AAC76694_1_3607).
- (R)-2,3-Dihydroxy-3-methylbutanoate + NADP+ <-> (S)-2-Acetolactate + H+ + NADPH in the cytosol. Ketol-acid reductoisomerase (2,3-dihydroxy-3-methylbutanoate) (EC 1.1.1.383, 1.1.1.86), encoded by lcl_U00096_3_prot_AAC76779_1_3706.
- 3-Carboxy-2-hydroxy-4-methylpentanoate + NAD+ -> 3-Carboxy-4-methyl-2-oxopentanoate + H+ + NADH in the cytosol. 3-isopropylmalate dehydrogenase (EC 1.1.1.85), encoded by lcl_U00096_3_prot_AAC73184_2_74 or lcl_U00096_3_prot_AAC74870_1_1791.
- 3-Carboxy-4-methyl-2-oxopentanoate + H+ -> 4-Methyl-2-oxopentanoate + CO2 in the cytosol. 2-Oxo-4-methyl-3-carboxypentanoate decarboxylation (EC 1.1.1.85), spontaneous (no gene).
- 3-Carboxy-2-hydroxy-4-methylpentanoate <-> 2-Isopropylmaleate + H2O in the cytosol. 3-isopropylmalate dehydratase (EC 4.2.1.33), encoded by lcl_U00096_3_prot_AAC73183_1_73 or (lcl_U00096_3_prot_AAC73182_1_72 and lcl_U00096_3_prot_AAC73183_1_73).
- L-Threonine -> 2-Oxobutanoate + Ammonium in the cytosol. L-threonine deaminase (EC 4.3.1.19), encoded by lcl_U00096_3_prot_AAC76152_1_3058 or lcl_U00096_3_prot_AAC77492_1_3704.

Genes: lcl_U00096_3_prot_AAC76693_1_3606, lcl_U00096_3_prot_AAC77489_1_3701, lcl_U00096_3_prot_AAC73188_2_79, lcl_U00096_3_prot_AAC73189_1_80, lcl_U00096_3_prot_AAC76694_1_3607, lcl_U00096_3_prot_AAT48208_1_3703, lcl_U00096_3_prot_AAT48207_1_3702, lcl_U00096_3_prot_AAC73184_2_74, lcl_U00096_3_prot_AAC74870_1_1791, lcl_U00096_3_prot_AAC73183_1_73, lcl_U00096_3_prot_AAC73182_1_72, lcl_U00096_3_prot_AAC73185_1_75, lcl_U00096_3_prot_AAC76779_1_3706, lcl_U00096_3_prot_AAC77024_1_3961, lcl_U00096_3_prot_AAC76152_1_3058, lcl_U00096_3_prot_AAC77492_1_3704, lcl_U00096_3_prot_AAT48193_1_3503